Cardiolipin Biosynthesis CL(18:0/18:0/18:1(11Z)/22:5(7Z,10Z,13Z,16Z,19Z)) (SMP0069486, PW070499)

Organism: Mus musculus
Category: Metabolic

Reactions:
1. NADH + Dihydroxyacetone phosphate + Hydrogen Ion => NAD + Glycerol 3-phosphate; catalyst: Glycerol-3-phosphate dehydrogenase [NAD(+)], cytoplasmic (Gpd1)
2. Stearoyl-CoA + Glycerol 3-phosphate => Coenzyme A + LPA(18:0/0:0); catalyst: Glycerol-3-phosphate acyltransferase 1, mitochondrial (Gpam)
3. Stearoyl-CoA + LPA(18:0/0:0) => Coenzyme A + PA(18:0/18:0); catalyst: 1-acyl-sn-glycerol-3-phosphate acyltransferase epsilon (Agpat5)
4. Transport: PA(18:0/18:0) [Mitochondrial Outer Membrane] => PA(18:0/18:0) [Mitochondrial Inner Membrane]
5. Cytidine triphosphate + PA(18:0/18:0) => Pyrophosphate + CDP-DG(18:0/18:0); catalyst: Phosphatidate cytidylyltransferase 2 (Cds2); EC 2.7.7.41
6. CDP-DG(18:0/18:0) + Glycerol 3-phosphate => Cytidine monophosphate + PGP(18:0/18:0); catalyst: CDP-diacylglycerol--glycerol-3-phosphate 3-phosphatidyltransferase, mitochondrial (Pgs1); EC 2.7.8.5
7. Water + PGP(18:0/18:0) => PG(18:0/18:0) + Phosphate; catalyst: Phosphatidylglycerophosphatase and protein-tyrosine phosphatase 1 (Ptpmt1)
8. PG(18:0/18:0) + CDP-DG(18:1(11Z)/22:5(7Z,10Z,13Z,16Z,19Z)) => Cytidine monophosphate + CL(18:0/18:0/18:1(11Z)/22:5(7Z,10Z,13Z,16Z,19Z)); catalyst: Cardiolipin synthase (CMP-forming) (Crls1)

Linked pathways:
Glycolysis via Dihydroxyacetone phosphate

Proteins:
Glycerol-3-phosphate acyltransferase 1, mitochondrial (Gpam, Q61586); Phosphatidylglycerophosphatase and protein-tyrosine phosphatase 1 (Ptpmt1, Q66GT5); CDP-diacylglycerol--glycerol-3-phosphate 3-phosphatidyltransferase, mitochondrial (Pgs1, Q8BHF7); Phosphatidate cytidylyltransferase 2 (Cds2, Q99L43); 1-acyl-sn-glycerol-3-phosphate acyltransferase epsilon (Agpat5, Q9D1E8); Cardiolipin synthase (CMP-forming) (Crls1, Q80ZM8); Glycerol-3-phosphate dehydrogenase [NAD(+)], cytoplasmic (Gpd1, P13707)

Metabolites:
CDP-DG(18:0/18:0); CDP-DG(18:1(11Z)/22:5(7Z,10Z,13Z,16Z,19Z)); CL(18:0/18:0/18:1(11Z)/22:5(7Z,10Z,13Z,16Z,19Z)); Coenzyme A; Cytidine monophosphate; Cytidine triphosphate; Dihydroxyacetone phosphate; Glycerol 3-phosphate; Hydrogen Ion; LPA(18:0/0:0); NAD; NADH; PA(18:0/18:0); PG(18:0/18:0); PGP(18:0/18:0); Phosphate; Pyrophosphate; Stearoyl-CoA; Water

Summary:
Cardiolipin (CL) is an important component of the inner mitochondrial membrane where it constitutes about 20% of the total lipid composition. It is essential for the optimal function of numerous enzymes that are involved in mitochondrial energy metabolism (Wikipedia). Cardiolipin biosynthesis occurs mainly in the mitochondria, but there also exists an alternative synthesis route for CDP-diacylglycerol that takes place in the endoplasmic reticulum. This second route may supplement this pathway. All membrane-localized enzymes are coloured dark green in the image. First, dihydroxyacetone phosphate (or glycerone phosphate) from glycolysis is used by the cytosolic enzyme glycerol-3-phosphate dehydrogenase [NAD(+)] to synthesize sn-glycerol 3-phosphate. Second, the mitochondrial outer membrane enzyme glycerol-3-phosphate acyltransferase esterifies an acyl-group to the sn-1 position of sn-glycerol 3-phosphate to form 1-acyl-sn-glycerol 3-phosphate (lysophosphatidic acid or LPA). Third, the enzyme 1-acyl-sn-glycerol-3-phosphate acyltransferase converts LPA into phosphatidic acid (PA or 1,2-diacyl-sn-glycerol 3-phosphate) by esterifying an acyl-group to the sn-2 position of the glycerol backbone. PA is then transferred to the inner mitochondrial membrane to continue cardiolipin synthesis. Fourth, magnesium-dependent phosphatidate cytidylyltransferase catalyzes the conversion of PA into CDP-diacylglycerol. Fifth, CDP-diacylglycerol--glycerol-3-phosphate 3-phosphatidyltransferase synthesizes phosphatidylglycerophosphate (PGP). Sixth, phosphatidylglycerophosphatase and protein-tyrosine phosphatase dephosphorylates PGP to form phosphatidylglycerol (PG). Last, cardiolipin synthase catalyzes the synthesis of cardiolipin by transferring a phosphatidyl group from a second CDP-diacylglycerol to PG. It requires a divalent metal cation cofactor.